# Pyruvate metabolism - Streptococcus pyogenes MGAS15252 (serotype M59)
KEGG pathway stg00620
Organism: Streptococcus pyogenes MGAS15252 (serotype M59) (Prokaryotes > Bacteria > Bacilli > Streptococcus)
The steps and any description are KEGG's general ones. This genome's genes are matched to them by orthology.
Class: Metabolism > Carbohydrate metabolism

Pyruvate oxidation, pyruvate => acetyl-CoA (module M00307, complete in this genome)
1. Pyruvate + Thiamin diphosphate => 2-(alpha-Hydroxyethyl)thiamine diphosphate. Pyruvate + Thiamin diphosphate <=> 2-(alpha-Hydroxyethyl)thiamine diphosphate + CO2 (R00014, EC 1.2.4.1). Catalysed by pyruvate dehydrogenase E1 component subunit alpha: acoA (MGAS15252_0778); pyruvate dehydrogenase E1 component subunit beta: acoB (MGAS15252_0779).
2. 2-(alpha-Hydroxyethyl)thiamine diphosphate + Enzyme N6-(lipoyl)lysine <=> [Dihydrolipoyllysine-residue acetyltransferase] S-acetyldihydrolipoyllysine + Thiamin diphosphate (R03270, EC 1.2.4.1). Catalysed by pyruvate dehydrogenase E1 component subunit alpha: acoA; pyruvate dehydrogenase E1 component subunit beta: acoB.
3. [Dihydrolipoyllysine-residue acetyltransferase] S-acetyldihydrolipoyllysine <=> Acetyl-CoA + Enzyme N6-(dihydrolipoyl)lysine. Acetyl-CoA + Enzyme N6-(dihydrolipoyl)lysine <=> CoA + [Dihydrolipoyllysine-residue acetyltransferase] S-acetyldihydrolipoyllysine (R02569, EC 2.3.1.12). Catalysed by pyruvate dehydrogenase E2 component (dihydrolipoyllysine-residue acetyltransferase): acoC (MGAS15252_0780).
- Alternative to steps 1-3: Pyruvate => Acetyl-CoA. Pyruvate + CoA + NAD+ <=> Acetyl-CoA + CO2 + NADH + H+ (R00209, EC 1.2.1.104). Catalysed by pyruvate dehydrogenase E1 component subunit alpha: acoA; pyruvate dehydrogenase E1 component subunit beta: acoB; dihydrolipoyl dehydrogenase: acoL (MGAS15252_0782); pyruvate dehydrogenase E2 component (dihydrolipoyllysine-residue acetyltransferase): acoC.
4. Enzyme N6-(dihydrolipoyl)lysine <=> Enzyme N6-(lipoyl)lysine. Enzyme N6-(dihydrolipoyl)lysine + NAD+ <=> Enzyme N6-(lipoyl)lysine + NADH + H+ (R07618, EC 1.8.1.4). Catalysed by dihydrolipoyl dehydrogenase: acoL.

Phosphate acetyltransferase-acetate kinase pathway, acetyl-CoA => acetate (module M00579, complete in this genome)
1. Acetyl-CoA <=> Acetyl phosphate. Acetyl-CoA + Orthophosphate <=> CoA + Acetyl phosphate (R00230, EC 2.3.1.8). Catalysed by phosphate acetyltransferase: eutD (MGAS15252_0851).
2. Acetyl phosphate <=> Acetate. ATP + Acetate <=> ADP + Acetyl phosphate (R00315, EC 2.7.2.1). Catalysed by acetate kinase: ackA (MGAS15252_0128).

Further reactions
- Phosphoenolpyruvate => Oxaloacetate. Orthophosphate + Oxaloacetate <=> H2O + Phosphoenolpyruvate + CO2 (R00345, EC 4.1.1.31). Catalysed by phosphoenolpyruvate carboxylase: ppc (MGAS15252_0531).
- Phosphoenolpyruvate => Pyruvate. ATP + Pyruvate <=> ADP + Phosphoenolpyruvate (R00200, EC 2.7.1.40). Catalysed by pyruvate kinase: pyk (MGAS15252_0990).
- Acetyl phosphate => Acetate. Acetyl phosphate + H2O <=> Acetate + Orthophosphate (R00317, EC 3.6.1.7). Catalysed by acylphosphatase: MGAS15252_0324.
- Acetyl-CoA + Formate <=> Pyruvate. Acetyl-CoA + Formate <=> CoA + Pyruvate (R00212, EC 2.3.1.54). Catalysed by formate C-acetyltransferase: pfl (MGAS15252_1412).
- Acetyl-CoA => Acetoacetyl-CoA. 2 Acetyl-CoA <=> CoA + Acetoacetyl-CoA (R00238, EC 2.3.1.9). Catalysed by acetyl-CoA C-acetyltransferase: MGAS15252_0461, atoB.2 (MGAS15252_1240), atoB.1 (MGAS15252_0155).
- (S)-Malate <=> Pyruvate. (S)-Malate + NAD+ <=> Pyruvate + CO2 + NADH + H+ (R00214, EC 1.1.1.38). Catalysed by malate dehydrogenase (oxaloacetate-decarboxylating): MGAS15252_0835.
- Acetyl-CoA => Malonyl-CoA. ATP + Acetyl-CoA + HCO3- <=> ADP + Orthophosphate + Malonyl-CoA (R00742, EC 6.4.1.2). Catalysed by acetyl-CoA carboxylase, biotin carboxylase subunit: accC (MGAS15252_1332); acetyl-CoA carboxylase carboxyl transferase subunit alpha: accA (MGAS15252_1330); acetyl-CoA carboxylase carboxyl transferase subunit beta: accD (MGAS15252_1331); acetyl-CoA carboxylase biotin carboxyl carrier protein: accB (MGAS15252_1334).
- (R)-Lactate <=> Pyruvate. (R)-Lactate + NAD+ <=> Pyruvate + NADH + H+ (R00704, EC 1.1.1.28). Catalysed by D-lactate dehydrogenase: ldhA (MGAS15252_0888).
- Phosphoenolpyruvate => Pyruvate. Nucleoside triphosphate + Pyruvate <=> NDP + Phosphoenolpyruvate (R02320, EC 2.7.1.40). Catalysed by pyruvate kinase: pyk.
- Oxaloacetate => Pyruvate. Oxaloacetate + 2 Sodium cation <=> Pyruvate + CO2 + 2 Sodium cation (R12212, EC 7.2.4.2). Catalysed by oxaloacetate decarboxylase (Na+ extruding) subunit alpha: oadA.1 (MGAS15252_0892), oadA.2 (MGAS15252_0907); oxaloacetate decarboxylase (Na+ extruding) subunit gamma: MGAS15252_0893; carboxybiotin decarboxylase: oadB.1 (MGAS15252_0895), oadB.2 (MGAS15252_0901).
- (S)-Lactate <=> Pyruvate. (S)-Lactate + NAD+ <=> Pyruvate + NADH + H+ (R00703, EC 1.1.1.27). Catalysed by L-lactate dehydrogenase: ldh (MGAS15252_0873).
- Acetaldehyde <=> Acetyl-CoA. Acetaldehyde + CoA + NAD+ <=> Acetyl-CoA + NADH + H+ (R00228, EC 1.2.1.10). Catalysed by acetaldehyde dehydrogenase / alcohol dehydrogenase: adhE (MGAS15252_0060).
- Ethanol <=> Acetaldehyde. Ethanol + NAD+ <=> Acetaldehyde + NADH + H+ (R00754, EC 1.1.1.1). Catalysed by acetaldehyde dehydrogenase / alcohol dehydrogenase: adhE; alcohol dehydrogenase, propanol-preferring: adhP (MGAS15252_0061).
- (R)-S-Lactoylglutathione => (R)-Lactate. (R)-S-Lactoylglutathione + H2O <=> Glutathione + (R)-Lactate (R01736, EC 3.1.2.6). Catalysed by hydroxyacylglutathione hydrolase: MGAS15252_0560.
- (R)-S-Lactoylglutathione <=> Methylglyoxal. (R)-S-Lactoylglutathione <=> Glutathione + Methylglyoxal (R02530, EC 4.4.1.5). Catalysed by lactoylglutathione lyase: gloA (MGAS15252_0450).

Modules complete in this genome
- Phosphate acetyltransferase-acetate kinase pathway, acetyl-CoA => acetate (M00579)
- Pyruvate oxidation, pyruvate => acetyl-CoA (M00307)
